2702.423 (emmamglass/bacterialvaginosis_interactions): Glycerolipid metabolism
Organism: Gardnerella vaginalis
6 reactions and 7 genes.
The model file names no subsystems; reactions are grouped by the subsystem or pathway that their identifiers have in BiGG, VMH, KEGG or MetaCyc, so a group may be only a fragment of its pathway.
Gene identifiers with a prefix, such as gvg:HMPREF0421_20592, appear to be sequence matches in KEGG and can belong to other species.

- Glycerol-3-phosphate + H2O -> Glycerol + Phosphate in the cytosol. Sn-Glycerol-3-Phosphate Phosphohydrolase (EC 3.1.3.21), encoded by gvg:HMPREF0421_20592 or goq:ACH46_11765.
- Phosphatidylglycerol + Diglucosyl-diacylglycerol <-> Glycerophosphoglycoglycerolipid + 1,2-Diacyl-sn-glycerol in the cytosol. Phosphatidylglycerol:Membrane-Derived-Oligosaccharide-D-Glucose Glycerophosphotransferase (EC 2.7.8.20), encoded by ctet:BN906_02139.
- 1,2-Diacyl-sn-glycerol + ATP <-> 1,2-diacyl-sn-glycerol 3-phosphate + ADP + H+ in the cytosol. ATP:1,2-diacylglycerol 3-phosphotransferase (EC 2.7.1.107), encoded by bdn:BBDE_0462 or apr:Apre_0330.
- UDP-glucose + 1,2-Diacyl-sn-glycerol <-> Glcbeta1->3acyl2Gro + UDP in the cytosol. UDPglucose:1,2-diacylglycerol 3-D-glucosyltransferase (EC 2.4.1.157, 2.4.1.336), encoded by gvg:HMPREF0421_20434.
- H2O + 1,2-Diacyl-sn-glycerol <-> Glyceride + Carboxylic acid + H+ in the cytosol. Diacylglycerol Acylhydrolase (EC 3.1.1.3, 3.1.1.79), encoded by pbw:D172_005850.
- Triglyceride + H2O <-> 1,2-Diacyl-sn-glycerol + Fatty acid + H+ in the cytosol. Triacylglycerol acylhydrolase (EC 3.1.1.3), encoded by pbw:D172_005850.